Pathway: Degradation of aromatic compounds - Actinoalloteichus sp. GBA129-24
KEGG pathway acti01220
Organism: Actinoalloteichus sp. GBA129-24 (Prokaryotes > Bacteria > Actinomycetota > Actinoalloteichus)
Derived from the reference map by orthology, which does not show that the pathway is active here.
Class: Pathway map

## Catechol ortho-cleavage, catechol => 3-oxoadipate (module M00568, partly present)
1. Catechol => cis,cis-Muconate. Reaction R00817. No gene is listed for this step.
2. cis,cis-Muconate <=> (S)-5-Oxo-2,5-dihydrofuran-2-acetate (R06989, EC 5.5.1.1). Catalysed by muconate cycloisomerase: UA75_13960.
3. (S)-5-Oxo-2,5-dihydrofuran-2-acetate => 2-Oxo-2,3-dihydrofuran-5-acetate. Reaction R06990. No gene is listed for this step.
4. 2-Oxo-2,3-dihydrofuran-5-acetate => 3-Oxoadipate. 2-Oxo-2,3-dihydrofuran-5-acetate + H2O <=> 3-Oxoadipate (R02991, EC 3.1.1.24). Catalysed by 3-oxoadipate enol-lactonase: UA75_20155, UA75_22785.

## Further reactions
- trans-Cinnamate => cis-3-(3-Carboxyethenyl)-3,5-cyclohexadiene-1,2-diol. trans-Cinnamate + Oxygen + NADH + H+ <=> cis-3-(3-Carboxyethenyl)-3,5-cyclohexadiene-1,2-diol + NAD+ (R06783, EC 1.14.12.19). Catalysed by 3-phenylpropionate/trans-cinnamate dioxygenase ferredoxin component: UA75_06585, UA75_12610.
- 2-Hydroxy-6-ketononatrienedioate => 2-Hydroxy-2,4-pentadienoate. 2-Hydroxy-6-ketononatrienedioate + H2O <=> 2-Hydroxy-2,4-pentadienoate + Fumarate (R06789, EC 3.7.1.14). Catalysed by 2-hydroxy-6-oxonona-2,4-dienedioate hydrolase: UA75_05770.
- Succinate + 2-Hydroxy-2,4-pentadienoate => 2-Hydroxy-6-oxonona-2,4-diene-1,9-dioate. 2-Hydroxy-2,4-pentadienoate + Succinate <=> 2-Hydroxy-6-oxonona-2,4-diene-1,9-dioate + H2O (R02603, EC 3.7.1.14). Catalysed by 2-hydroxy-6-oxonona-2,4-dienedioate hydrolase: UA75_05770.
- 3-Methyl-cis,cis-hexadienedioate <=> 3-Methylmuconolactone (R09229, EC 5.5.1.1). Catalysed by muconate cycloisomerase: UA75_13960.
- Adipate semialdehyde => Adipate. Adipate semialdehyde + NADP+ + H2O <=> Adipate + NADPH + H+ (R05099, EC 1.2.1.4). Catalysed by NADP-dependent aldehyde dehydrogenase: UA75_13535.
- 4-Hydroxyphenylacetate => 3,4-Dihydroxyphenylacetate. 4-Hydroxyphenylacetate + Oxygen + NADH + H+ <=> 3,4-Dihydroxyphenylacetate + NAD+ + H2O (R02698, EC 1.14.14.9). Catalysed by 4-hydroxyphenylacetate 3-monooxygenase: UA75_20985.
- 2-Chloromaleylacetate => 2-Maleylacetate. 2-Chloromaleylacetate + NADH <=> 2-Maleylacetate + NAD+ + Cl- (R05355, EC 1.3.1.32). Catalysed by maleylacetate reductase: UA75_15105.
- Phenylpropanoate => cis-3-(Carboxy-ethyl)-3,5-cyclo-hexadiene-1,2-diol. Phenylpropanoate + Oxygen + NADH + H+ <=> cis-3-(Carboxy-ethyl)-3,5-cyclo-hexadiene-1,2-diol + NAD+ (R06782, EC 1.14.12.19). Catalysed by 3-phenylpropionate/trans-cinnamate dioxygenase ferredoxin component: UA75_06585, UA75_12610.
- 2-Bromomaleylacetate => 2-Maleylacetate. 2-Bromomaleylacetate + NADH + H+ <=> 2-Maleylacetate + NAD+ + Bromide (R07781, EC 1.3.1.32). Catalysed by maleylacetate reductase: UA75_15105.
